One subsystem of m9-EX_fru_e10.0Context_Model (extrevaro/e-merlin), a genome-scale metabolic model of Escherichia coli str. K-12 substr. MG1655: 87 reactions and 56 genes.
The model file names no subsystems; reactions are grouped by the subsystem or pathway that their identifiers have in BiGG, VMH, KEGG or MetaCyc, so a group may be only a fragment of its pathway.

- 2',3'-Cyclic UMP + H2O -> 3 UMP C9H11N2O9P + H+ in the periplasm. 2',3'-cyclic-nucleotide phosphodiesterase (UMP) (periplasm) (EC 3.1.4.16), encoded by cpdB [b4213].
- 3 UMP C9H11N2O9P + H2O -> Phosphate + Uridine in the periplasm. 3'-nucleotidase (UMP) (periplasm) (EC 3.1.3.6), encoded by cpdB [b4213].
- 2',3'-Cyclic CMP + H2O -> 3 CMP C9H12N3O8P + H+ in the periplasm. 2',3'-cyclic-nucleotide phosphodiesterase (CMP) (periplasm) (EC 3.1.4.16), encoded by cpdB [b4213].
- 3 CMP C9H12N3O8P + H2O -> Cytidine + Phosphate in the periplasm. 3'-nucleotidase (CMP) (periplasm) (EC 3.1.3.6), encoded by cpdB [b4213].
- 2',3'-Cyclic AMP + H2O -> 3 AMP C10H12N5O7P + H+ in the periplasm. 2',3'-cyclic-nucleotide phosphodiesterase (AMP) (periplasm) (EC 3.1.4.16), encoded by cpdB [b4213].
- 3 AMP C10H12N5O7P + H2O -> Adenosine + Phosphate in the periplasm. 3'-nucleotidase (AMP) (periplasm) (EC 3.1.3.6), encoded by cpdB [b4213].
- 2',3'-Cyclic GMP + H2O -> Guanosine 3 phosphate C10H12N5O8P + H+ in the periplasm. 2',3'-cyclic-nucleotide phosphodiesterase (GMP) (periplasm) (EC 3.1.4.16), encoded by cpdB [b4213].
- Guanosine 3 phosphate C10H12N5O8P + H2O -> Guanosine + Phosphate in the periplasm. 3'-nucleotidase (GMP) (periplasm) (EC 3.1.3.6), encoded by cpdB [b4213].
- Adenosine + H2O + H+ -> Inosine + Ammonium in the cytosol. Adenosine deaminase (EC 3.5.4.4), encoded by add [b1623].
- H2O + Inosine -> Hypoxanthine + D-Ribose in the cytosol. Inosine hydrolase (EC 3.2.2.1, 3.2.2.2, 3.2.2.8), encoded by rihC [b0030].
- H2O + Hypoxanthine + Nicotinamide adenine dinucleotide -> H+ + Nicotinamide adenine dinucleotide - reduced + Xanthine in the cytosol. Hypoxanthine dehydrogenase (EC 1.17.1.4), encoded by xdhA [b2866] and xdhB [b2867] and xdhC [b2868].
- Phosphate + Xanthosine <-> Alpha-D-Ribose 1-phosphate + Xanthine in the cytosol. Purine-nucleoside phosphorylase (Xanthosine) (EC 2.4.2.-, 2.4.2.1), encoded by xapA [b2407].
- Phosphate + Uridine <-> Alpha-D-Ribose 1-phosphate + Uracil in the cytosol. Pyrimidine-nucleoside phosphorylase (uracil) (EC 2.4.2.2, 2.4.2.3), encoded by udp [b3831].
- Adenosine + Phosphate <-> Adenine + Alpha-D-Ribose 1-phosphate in the cytosol. Purine-nucleoside phosphorylase (Adenosine) (EC 2.4.2.1), encoded by deoD [b4384].
- Adenine + H2O + H+ -> Hypoxanthine + Ammonium in the cytosol. Adenine deaminase (EC 3.5.4.2), encoded by adeD [b3665].
- Inosine + Phosphate <-> Hypoxanthine + Alpha-D-Ribose 1-phosphate in the cytosol. Purine-nucleoside phosphorylase (Inosine) (EC 2.4.2.1, 2.4.2.15), encoded by xapA [b2407] or deoD [b4384].
- Deoxyinosine + Phosphate <-> 2-Deoxy-D-ribose 1-phosphate + Hypoxanthine in the cytosol. Purine-nucleoside phosphorylase (Deoxyinosine) (EC 2.4.2.1, 2.4.2.4), encoded by xapA [b2407] or deoD [b4384].
- Deoxyuridine + Phosphate <-> 2-Deoxy-D-ribose 1-phosphate + Uracil in the cytosol. Deoxyuridine phosphorylase (EC 2.4.2.1, 2.4.2.2, 2.4.2.3), encoded by deoA [b4382] or deoD [b4384].
- Deoxyadenosine + Phosphate <-> 2-Deoxy-D-ribose 1-phosphate + Adenine in the cytosol. Purine-nucleoside phosphorylase (Deoxyadenosine) (EC 2.4.2.1), encoded by deoD [b4384].
- Deoxyguanosine + Phosphate <-> 2-Deoxy-D-ribose 1-phosphate + Guanine in the cytosol. Purine-nucleoside phosphorylase (Deoxyguanosine) (EC 2.4.2.1, 2.4.2.4), encoded by xapA [b2407] or deoD [b4384].
- Guanine + H2O + H+ -> Ammonium + Xanthine in the cytosol. Guanine deaminase (EC 3.5.4.3), encoded by guaD [b2883].
- H2O + Nicotinamide adenine dinucleotide + Xanthine -> H+ + Nicotinamide adenine dinucleotide - reduced + Urate C5H4N4O3 in the cytosol. Xanthine dehydrogenase (EC 1.17.1.4), encoded by xdhA [b2866] and xdhB [b2867] and xdhC [b2868].
- Guanosine + Phosphate <-> Guanine + Alpha-D-Ribose 1-phosphate in the cytosol. Purine-nucleoside phosphorylase (Guanosine) (EC 2.4.2.1, 2.4.2.15), encoded by xapA [b2407] or deoD [b4384].
- Adenine + 5-Phospho-alpha-D-ribose 1-diphosphate -> AMP C10H12N5O7P + Diphosphate in the cytosol. Adenine phosphoribosyltransferase (EC 2.4.2.7, 2.4.2.8), encoded by apt [b0469].
- 5,6-dihydrouracil + Nicotinamide adenine dinucleotide <-> H+ + Nicotinamide adenine dinucleotide - reduced + Uracil in the cytosol. Dihydrouracil dehydrogenase (NAD) (EC 1.3.1.1), encoded by preT [b2146] and preA [b2147].
- H+ + Nicotinamide adenine dinucleotide - reduced + O2 + Uracil -> Nicotinamide adenine dinucleotide + Ureidoacrylate peracid in the cytosol. Pyrimidine oxygenase, encoded by rutF [b1007] and rutA [b1012].
- H2O + Ureidoacrylate peracid -> Carbamate + H+ + Peroxyaminoacrylate in the cytosol. Peroxyureidoacrylate hydrolase (EC 3.5.1.110), encoded by rutB [b1011].
- Nicotinamide adenine dinucleotide - reduced + Peroxyaminoacrylate -> 3-Aminoacrylate + H2O + Nicotinamide adenine dinucleotide in the cytosol. Peroxyaminoacrylate reductase, encoded by rutC [b1010].
- 3-Aminoacrylate + H2O + H+ -> Malonate semialdehyde + Ammonium in the cytosol. 3-aminoacrylate hydrolase (EC 3.5.1.-), encoded by rutD [b1009].
- ADPribose C15H21N5O14P2 + H2O -> AMP C10H12N5O7P + 2 H+ + Alpha-D-Ribose 5-phosphate in the cytosol. ADPribose diphosphatase (EC 3.6.1.13), encoded by nudF [b3034] or nudE [b3397].
- AMP C10H12N5O7P + H2O -> Adenine + Alpha-D-Ribose 5-phosphate in the cytosol. AMP nucleosidase (EC 3.2.2.4), encoded by amn [b1982].
- Cytidine + GTP C10H12N5O14P3 -> CMP C9H12N3O8P + GDP C10H12N5O11P2 + H+ in the cytosol. Cytidine kinase (GTP) (EC 2.7.1.213, 2.7.1.48), encoded by udk [b2066].
- ATP C10H12N5O13P3 + CMP C9H12N3O8P <-> ADP C10H12N5O10P2 + CDP C9H12N3O11P2 in the cytosol. Cytidylate kinase (CMP) (EC 2.7.4.14, 2.7.4.25), encoded by cmk [b0910].
- ATP C10H12N5O13P3 + CDP C9H12N3O11P2 <-> ADP C10H12N5O10P2 + CTP C9H12N3O14P3 in the cytosol. Nucleoside-diphosphate kinase (ATP:CDP) (EC 2.7.4.6), encoded by adk [b0474] or ndk [b2518].
- CTP C9H12N3O14P3 + H2O -> CDP C9H12N3O11P2 + H+ + Phosphate in the cytosol. Nucleoside-triphosphatase (CTP) (EC 3.6.1.15, 3.6.1.5), encoded by rsgA [b4161].
- CDP C9H12N3O11P2 + Glutaredoxin (reduced) -> DCDP C9H12N3O10P2 + Glutaredoxin (oxidized) + H2O in the cytosol. Ribonucleoside-diphosphate reductase (CDP) (glutaredoxin), encoded by (grxA [b0849] and nrdE [b2675] and nrdF [b2676]) or (grxB [b1064] and nrdE [b2675] and nrdF [b2676]) or (grxD [b1654] and nrdE [b2675] and nrdF [b2676]) or (nrdE [b2675] and nrdF [b2676] and grxC [b3610]).
- ATP C10H12N5O13P3 + DCMP C9H12N3O7P <-> ADP C10H12N5O10P2 + DCDP C9H12N3O10P2 in the cytosol. Cytidylate kinase (dCMP) (EC 2.7.4.13, 2.7.4.14, 2.7.4.25), encoded by cmk [b0910].
- ATP C10H12N5O13P3 + DCDP C9H12N3O10P2 <-> ADP C10H12N5O10P2 + DCTP C9H12N3O13P3 in the cytosol. Nucleoside-diphosphate kinase (ATP:dCDP) (EC 2.7.4.6), encoded by adk [b0474] or ndk [b2518].
- DCTP C9H12N3O13P3 + H2O + H+ -> DUTP C9H11N2O14P3 + Ammonium in the cytosol. DCTP deaminase (EC 3.5.4.13), encoded by dcd [b2065].
- DUTP C9H11N2O14P3 + H2O -> DUMP C9H11N2O8P + H+ + Diphosphate in the cytosol. DUTP diphosphatase (EC 3.6.1.-, 3.6.1.23, 3.6.1.9), encoded by nudI [b2251] or dut [b3640].
- DUMP C9H11N2O8P + H2O -> Deoxyuridine + Phosphate in the cytosol. 5'-nucleotidase (dUMP) (EC 3.1.3.5, 3.1.3.89), encoded by yfbR [b2291] or umpG [b2744] or yjjG [b4374].
- DUMP C9H11N2O8P + 5,10-Methylenetetrahydrofolate -> 7,8-Dihydrofolate + DTMP C10H13N2O8P in the cytosol. Thymidylate synthase (EC 2.1.1.45), encoded by thyA [b2827].
- ATP C10H12N5O13P3 + DTMP C10H13N2O8P <-> ADP C10H12N5O10P2 + DTDP C10H13N2O11P2 in the cytosol. DTMP kinase (EC 2.7.4.12, 2.7.4.13, 2.7.4.9), encoded by tmk [b1098].
- ATP C10H12N5O13P3 + DTDP C10H13N2O11P2 <-> ADP C10H12N5O10P2 + DTTP C10H13N2O14P3 in the cytosol. Nucleoside-diphosphate kinase (ATP:dTDP) (EC 2.7.4.6), encoded by adk [b0474] or ndk [b2518].
- DTMP C10H13N2O8P + H2O -> Phosphate + Thymidine C10H14N2O5 in the cytosol. 5'-nucleotidase (dTMP) (EC 3.1.3.35, 3.1.3.5, 3.1.3.89), encoded by yfbR [b2291] or umpG [b2744] or yjjG [b4374].
- ATP C10H12N5O13P3 + DUDP C9H11N2O11P2 <-> ADP C10H12N5O10P2 + DUTP C9H11N2O14P3 in the cytosol. Nucleoside-diphosphate kinase (ATP:dUDP) (EC 2.7.4.6), encoded by adk [b0474] or ndk [b2518].
- CTP C9H12N3O14P3 + 2 Flavodoxin reduced + 2 H+ -> DCTP C9H12N3O13P3 + 2 Flavodoxin semi oxidized + H2O in the cytosol. Ribonucleoside-triphosphate reductase (CTP) (flavodoxin), encoded by (fldA [b0684] and nrdD [b4238]) or (fldB [b2895] and nrdD [b4238]) or (fldA [b0684] and fpr [b3924] and nrdG [b4237] and nrdD [b4238]) or (fldB [b2895] and fpr [b3924] and nrdG [b4237] and nrdD [b4238]).
- ATP C10H12N5O13P3 + H+ + Nicotinate D-ribonucleotide <-> Deamino-NAD+ + Diphosphate in the cytosol. Nicotinate-nucleotide adenylyltransferase (EC 2.7.7.1, 2.7.7.18), encoded by nadD [b0639].
- ATP C10H12N5O13P3 + GDP C10H12N5O11P2 <-> ADP C10H12N5O10P2 + GTP C10H12N5O14P3 in the cytosol. Nucleoside-diphosphate kinase (ATP:GDP) (EC 2.7.4.6), encoded by adk [b0474] or ndk [b2518].
- H2O + Xanthosine 5'-phosphate -> Phosphate + Xanthosine in the periplasm. 5'-nucleotidase (XMP) (EC 3.1.3.5), encoded by ushA [b0480] or aphA [b4055].
- H2O + IMP C10H11N4O8P -> Inosine + Phosphate in the periplasm. 5'-nucleotidase (IMP) (EC 3.1.3.5, 3.1.3.99), encoded by ushA [b0480] or aphA [b4055].
- DIMP C10H12N4O7P + H2O -> Deoxyinosine + Phosphate in the cytosol. 5'-nucleotidase (dIMP), encoded by yfbR [b2291] or umpG [b2744].
- DIMP C10H12N4O7P + H2O -> Deoxyinosine + Phosphate in the periplasm. 5'-nucleotidase (dIMP) (periplasm), encoded by ushA [b0480] or aphA [b4055].
- DUMP C9H11N2O8P + H2O -> Deoxyuridine + Phosphate in the periplasm. 5'-nucleotidase (dUMP) (EC 3.1.3.5, 3.1.3.89), encoded by ushA [b0480] or aphA [b4055].
- H2O + UMP C9H11N2O9P -> Phosphate + Uridine in the periplasm. 5'-nucleotidase (UMP) (EC 3.1.3.5), encoded by ushA [b0480] or aphA [b4055].
- DCMP C9H12N3O7P + H2O -> Deoxycytidine + Phosphate in the cytosol. 5'-nucleotidase (dCMP) (EC 3.1.3.5, 3.1.3.89), encoded by yfbR [b2291] or umpG [b2744].
- DCMP C9H12N3O7P + H2O -> Deoxycytidine + Phosphate in the periplasm. 5'-nucleotidase (dCMP) (EC 3.1.3.5, 3.1.3.89), encoded by ushA [b0480] or aphA [b4055].
- CMP C9H12N3O8P + H2O -> Cytidine + Phosphate in the periplasm. 5'-nucleotidase (CMP) (EC 3.1.3.5, 3.1.3.91), encoded by ushA [b0480] or aphA [b4055].
- GMP C10H12N5O8P + H2O -> Guanosine + Phosphate in the periplasm. 5'-nucleotidase (GMP) (EC 3.1.3.5), encoded by ushA [b0480] or aphA [b4055].
- H2O + ITP C10H11N4O14P3 -> H+ + IDP C10H11N4O11P2 + Phosphate in the cytosol. Nucleoside-triphosphatase (ITP) (EC 3.6.1, 3.6.1.5), encoded by rsgA [b4161] or yjjX [b4394].
- DTMP C10H13N2O8P + H2O -> Phosphate + Thymidine C10H14N2O5 in the periplasm. 5'-nucleotidase (dTMP) (EC 3.1.3.35, 3.1.3.5, 3.1.3.89), encoded by ushA [b0480] or aphA [b4055].
- DAMP C10H12N5O6P + H2O -> Deoxyadenosine + Phosphate in the cytosol. 5'-nucleotidase (dAMP) (EC 3.1.3.5, 3.1.3.89), encoded by yfbR [b2291] or umpG [b2744].
- Deoxyadenosine + H2O + H+ -> Deoxyinosine + Ammonium in the cytosol. Deoxyadenosine deaminase (EC 3.5.4.4), encoded by add [b1623].
- DAMP C10H12N5O6P + H2O -> Deoxyadenosine + Phosphate in the periplasm. 5'-nucleotidase (dAMP) (EC 3.1.3.5, 3.1.3.89), encoded by ushA [b0480] or aphA [b4055].
- GTP C10H12N5O14P3 + H2O -> GDP C10H12N5O11P2 + H+ + Phosphate in the cytosol. Nucleoside-triphosphatase (GTP) (EC 3.6.1.15, 3.6.1.5, 3.6.5.1), encoded by rsgA [b4161].
- GTP C10H12N5O14P3 + H2O -> GDP C10H12N5O11P2 + H+ + Phosphate in the periplasm. Nucleoside-triphosphatase (GTP) (periplasm) (EC 3.6.1.15, 3.6.1.5, 3.6.5.1), encoded by appA [b0980].
- AMP C10H12N5O7P + H2O -> Adenosine + Phosphate in the periplasm. 5'-nucleotidase (AMP) (EC 3.1.3.5), encoded by ushA [b0480] or aphA [b4055].
- DGMP C10H12N5O7P + H2O -> Deoxyguanosine + Phosphate in the cytosol. 5'-nucleotidase (dGMP) (EC 3.1.3.5, 3.1.3.89), encoded by yfbR [b2291] or umpG [b2744].
- DGMP C10H12N5O7P + H2O -> Deoxyguanosine + Phosphate in the periplasm. 5'-nucleotidase (dGMP) (EC 3.1.3.5, 3.1.3.89), encoded by ushA [b0480] or aphA [b4055].
- GTP C10H12N5O14P3 + H2O -> Guanosine + Inorganic triphosphate in the cytosol. Nucleoside triphosphate tripolyhydrolase, encoded by dgt [b0160].
- CAMP C10H11N5O6P + H2O -> AMP C10H12N5O7P + H+ in the cytosol. 3',5'-cyclic-nucleotide phosphodiesterase (EC 3.1.4.17, 3.1.4.53), encoded by dosP [b1489].
- 3',5'-Cyclic GMP + H2O -> GMP C10H12N5O8P + H+ in the cytosol. 3',5'-cyclic-nucleotide phosphodiesterase (EC 3.1.4.17, 3.1.4.35), encoded by dosP [b1489].
- ATP C10H12N5O13P3 + GMP C10H12N5O8P <-> ADP C10H12N5O10P2 + GDP C10H12N5O11P2 in the cytosol. Guanylate kinase (GMP:ATP) (EC 2.7.4.8), encoded by gmk [b3648].
- H2O + Xanthosine -> D-Ribose + Xanthine in the cytosol. Xanthosine hydrolase (EC 3.2.2.1), encoded by rihC [b0030].
- ADP C10H12N5O10P2 + Glutaredoxin (reduced) -> DADP C10H12N5O9P2 + Glutaredoxin (oxidized) + H2O in the cytosol. Ribonucleoside-diphosphate reductase (ADP) (glutaredoxin), encoded by (grxA [b0849] and nrdE [b2675] and nrdF [b2676]) or (grxB [b1064] and nrdE [b2675] and nrdF [b2676]) or (grxD [b1654] and nrdE [b2675] and nrdF [b2676]) or (nrdE [b2675] and nrdF [b2676] and grxC [b3610]).
- ATP C10H12N5O13P3 + DADP C10H12N5O9P2 <-> ADP C10H12N5O10P2 + DATP C10H12N5O12P3 in the cytosol. Nucleoside-diphosphate kinase (ATP:dADP) (EC 2.7.4.6), encoded by adk [b0474] or ndk [b2518].
- GDP C10H12N5O11P2 + Glutaredoxin (reduced) -> DGDP C10H12N5O10P2 + Glutaredoxin (oxidized) + H2O in the cytosol. Ribonucleoside-diphosphate reductase (GDP) (glutaredoxin), encoded by (grxA [b0849] and nrdE [b2675] and nrdF [b2676]) or (grxB [b1064] and nrdE [b2675] and nrdF [b2676]) or (grxD [b1654] and nrdE [b2675] and nrdF [b2676]) or (nrdE [b2675] and nrdF [b2676] and grxC [b3610]).
- ATP C10H12N5O13P3 + DGDP C10H12N5O10P2 <-> ADP C10H12N5O10P2 + DGTP C10H12N5O13P3 in the cytosol. Nucleoside-diphosphate kinase (ATP:dGDP) (EC 2.7.4.6), encoded by adk [b0474] or ndk [b2518].
- DGTP C10H12N5O13P3 + H2O -> Deoxyguanosine + Inorganic triphosphate in the cytosol. Nucleoside triphosphate tripolyhydrolase (EC 3.1.5.1), encoded by dgt [b0160].
- ATP C10H12N5O13P3 + 2 Flavodoxin reduced + 2 H+ -> DATP C10H12N5O12P3 + 2 Flavodoxin semi oxidized + H2O in the cytosol. Ribonucleoside-triphosphate reductase (ATP) (flavodoxin), encoded by (fldA [b0684] and nrdD [b4238]) or (fldB [b2895] and nrdD [b4238]) or (fldA [b0684] and fpr [b3924] and nrdG [b4237] and nrdD [b4238]) or (fldB [b2895] and fpr [b3924] and nrdG [b4237] and nrdD [b4238]).
- 2 Flavodoxin reduced + GTP C10H12N5O14P3 + 2 H+ -> DGTP C10H12N5O13P3 + 2 Flavodoxin semi oxidized + H2O in the cytosol. Ribonucleoside-triphosphate reductase (GTP) (flavodoxin), encoded by (fldA [b0684] and nrdD [b4238]) or (fldB [b2895] and nrdD [b4238]) or (fldA [b0684] and fpr [b3924] and nrdG [b4237] and nrdD [b4238]) or (fldB [b2895] and fpr [b3924] and nrdG [b4237] and nrdD [b4238]).
- ATP C10H12N5O13P3 + UDP C9H11N2O12P2 <-> ADP C10H12N5O10P2 + UTP C9H11N2O15P3 in the cytosol. Nucleoside-diphosphate kinase (ATP:UDP) (EC 2.7.4.6), encoded by adk [b0474] or ndk [b2518].
- 2 Flavodoxin reduced + 2 H+ + UTP C9H11N2O15P3 -> DUTP C9H11N2O14P3 + 2 Flavodoxin semi oxidized + H2O in the cytosol. Ribonucleoside-triphosphate reductase (UTP) (flavodoxin), encoded by (fldA [b0684] and nrdD [b4238]) or (fldB [b2895] and nrdD [b4238]) or (fldA [b0684] and fpr [b3924] and nrdG [b4237] and nrdD [b4238]) or (fldB [b2895] and fpr [b3924] and nrdG [b4237] and nrdD [b4238]).
- H2O + UMP C9H11N2O9P -> Phosphate + Uridine in the cytosol. 5'-nucleotidase (UMP) (EC 3.1.3.5), encoded by umpG [b2744] or yjjG [b4374].
- GTP C10H12N5O14P3 + Uridine -> GDP C10H12N5O11P2 + H+ + UMP C9H11N2O9P in the cytosol. Uridine kinase (GTP:Uridine) (EC 2.7.1.48), encoded by udk [b2066].
- ATP C10H12N5O13P3 + UMP C9H11N2O9P <-> ADP C10H12N5O10P2 + UDP C9H11N2O12P2 in the cytosol. UMP kinase (EC 2.7.4.14, 2.7.4.22, 2.7.4.4), encoded by pyrH [b0171] or cmk [b0910].
- Glutaredoxin (reduced) + UDP C9H11N2O12P2 -> DUDP C9H11N2O11P2 + Glutaredoxin (oxidized) + H2O in the cytosol. Ribonucleoside-diphosphate reductase (UDP) (glutaredoxin), encoded by (grxA [b0849] and nrdE [b2675] and nrdF [b2676]) or (grxB [b1064] and nrdE [b2675] and nrdF [b2676]) or (grxD [b1654] and nrdE [b2675] and nrdF [b2676]) or (nrdE [b2675] and nrdF [b2676] and grxC [b3610]).

Subsystem: Nucleotide Salvage Pathway